Nucleotide interconversion in Helicobacter pylori Hp H 11
Subsystem of AGORA2 Helicobacter pylori Hp H 11, a genome-scale metabolic model of Helicobacter pylori Hp H 11, version 2.01. It holds 52 reactions and 29 genes.
Reactions are grouped by the subsystem they have in other AGORA2 strains.

1. 2,3-Cyclic UMP 3-nucleotidohydrolase (23PDE2), EC 3.1.4.16
   2,3-cyclic UMP(1-) + H2O -> 3-UMP(2-) + H+  (cytoplasm)
   Genes: AYS41_RS01620 or WP_001228589.1
   MetaNetX MNXR34

2. 2,3-Cyclic CMP 3-nucleotidohydrolase (23PDE4), EC 3.1.4.16
   2,3-Cyclic CMP + H2O -> 3-cmp + H+  (cytoplasm)
   Genes: WP_001228589.1 or AYS41_RS01620
   MetaNetX MNXR35

3. 2,3-Cyclic AMP 3-nucleotidohydrolase (23PDE7), EC 3.1.4.16
   2,3-Cyclic AMP + H2O -> 3-AMP(2-) + H+  (cytoplasm)
   Genes: AYS41_RS01620 or WP_001228589.1
   MetaNetX MNXR36

4. 2,3-Cyclic GMP 3-nucleotidohydrolase (23PDE9), EC 3.1.4.16
   2,3-Cyclic GMP + H2O -> 3-GMP + H+  (cytoplasm)
   Genes: AYS41_RS01620 or WP_001228589.1
   MetaNetX MNXR37

5. Adenylate Kinase (ADK1), EC 2.7.4.3
   AMP + ATP <-> 2 ADP  (cytoplasm)
   Genes: 992064.3.808_17.peg
   Rhea 12976; KEGG R00127; MetaNetX MNXR95450

6. adenylate kinase (Inorganic triphosphate) (ADK2), EC 2.7.4.3
   AMP + triphosphate(5-) <-> ADP + Diphosphate  (cytoplasm)
   Genes: AYS41_RS03905 or WP_000811225.1
   MetaNetX MNXR480

7. Adentylate Kinase (GTP) (ADK3), EC 2.7.4.10, 2.7.4.4
   AMP + GTP <-> ADP + GDP  (cytoplasm)
   Genes: 992064.3.808_17.peg
   MetaNetX MNXR95452

8. Adenosine Kinase (ADNK1), EC 2.7.1.20, 2.7.1.74
   Adenosine + ATP -> ADP + AMP + H+  (cytoplasm)
   Genes: AYS41_RS04975 or WP_000601274.1
   Rhea 20827; KEGG R00185; MetaNetX MNXR95456

9. 3, 5-Bisphosphate Nucleotidase (BPNT), EC 3.1.3.7, 3.1.3.97
   H2O + adenosine 3,5-bismonophosphate(4-) -> AMP + phosphate  (cytoplasm)
   Rhea 10043; KEGG R00188; MetaNetX MNXR96321

10. Cytidylate Kinase (CMP) (CYTK1), EC 2.7.4.14, 2.7.4.25
   ATP + CMP <-> ADP + CDP  (cytoplasm)
   Rhea 11603; KEGG R00512; MetaNetX MNXR97047

11. adenylate kinase (CTP) (ADK5)
   AMP + CTP <-> ADP + CDP  (cytoplasm)
   Genes: 992064.3.808_17.peg

12. Nucleoside-Diphosphate Kinase (ATP:CDP) (NDPK3), EC 2.7.4.6
   ATP + CDP <-> ADP + CTP  (cytoplasm)
   Genes: AYS41_RS02080 or WP_000813733.1
   Rhea 25240; KEGG R00570; MetaNetX MNXR101936

13. dCTP deaminase (DCTPD2), EC 3.5.4.13
   CTP + H2O + H+ -> Ammonium + UTP  (cytoplasm)
   Genes: AYS41_RS02925 or WP_000523106.1
   MetaNetX MNXR82167

14. CTP Synthase (NH3) (CTPS1), EC 6.3.4.2
   ATP + Ammonium + UTP -> ADP + CTP + 2 H+ + phosphate  (cytoplasm)
   Genes: AYS41_RS06280
   Rhea 16600; KEGG R00571; MetaNetX MNXR96944

15. Nucleoside-Diphosphate Kinase (ATP:UDP) (NDPK2), EC 2.7.4.6
   ATP + UDP <-> ADP + UTP  (cytoplasm)
   Genes: 992064.3.440_16.peg
   Rhea 25101; KEGG R00156; MetaNetX MNXR101935

16. Uridine triphosphate:AMP phosphotransferase (UTPATPT), EC 2.7.4.10
   AMP + UTP <-> ADP + UDP  (cytoplasm)
   Genes: 992064.3.808_17.peg
   MetaNetX MNXR73615

17. Ribonucleoside-Diphosphate Reductase (CDP) (RNDR3), EC 1.17.4.1
   CDP + Reduced thioredoxin -> dCDP + H2O + Oxidized thioredoxin  (cytoplasm)
   Genes: AYS41_RS02885 or AYS41_RS04220
   KEGG R02024; MetaNetX MNXR104064

18. adenylate kinase (dCTP) (ADK8)
   AMP + dCTP <-> ADP + dCDP  (cytoplasm)
   Genes: 992064.3.808_17.peg

19. Nucleoside-Diphosphate Kinase (ATP:dCDP) (NDPK7), EC 2.7.4.6
   ATP + dCDP <-> ADP + dCTP  (cytoplasm)
   Genes: AYS41_RS02080 or WP_000813733.1
   Rhea 27681; KEGG R02326; MetaNetX MNXR101939

20. dCTP deaminase (DCTPD), EC 3.5.4.13
   dCTP + H2O + H+ -> dUTP + Ammonium  (cytoplasm)
   Genes: AYS41_RS02925 or WP_000523106.1
   Rhea 22683; KEGG R02325; MetaNetX MNXR97201

21. adenylate kinase (dUTP) (ADK11)
   AMP + dUTP <-> ADP + dUDP  (cytoplasm)
   Genes: 992064.3.808_17.peg

22. Nucleoside-Diphosphate Kinase (ATP:dUDP) (NDPK6), EC 2.7.4.6
   ATP + dUDP <-> ADP + dUTP  (cytoplasm)
   Genes: AYS41_RS02080 or WP_000813733.1
   Rhea 28585; KEGG R02331; MetaNetX MNXR101938

23. ATP:dUMP Phosphotransferase (URIDK3), EC 3.2.1.18
   ATP + dUMP <-> ADP + dUDP  (cytoplasm)
   Genes: WP_000551229.1 or AYS41_RS06415 or WP_000289727.1
   MetaNetX MNXR70065

24. Deoxyguanylate Kinase (dGMP:ATP) (DGK1), EC 2.7.4.12, 2.7.4.13, 2.7.4.8
   ATP + dGMP <-> ADP + dGDP  (cytoplasm)
   Genes: WP_000551229.1 or AYS41_RS06415 or AYS41_RS06415 or WP_000551229.1
   Rhea 12700; KEGG R02090; MetaNetX MNXR97320

25. adenylate kinase (dGTP) (ADK9)
   AMP + dGTP <-> ADP + dGDP  (cytoplasm)
   Genes: 992064.3.808_17.peg

26. Nucleoside-Diphosphate Kinase (ATP:dGDP) (NDPK5), EC 2.7.4.6
   ATP + dGDP <-> ADP + dGTP  (cytoplasm)
   Genes: AYS41_RS02080 or WP_000813733.1
   Rhea 27693; KEGG R01857; MetaNetX MNXR96118

27. Deoxyuridine Phosphorylase (DURIPP), EC 2.4.2.1, 2.4.2.2, 2.4.2.3, 2.4.2.4
   Deoxyuridine + phosphate <-> 2-Deoxy-D-ribose 1-phosphate + uracil  (cytoplasm)
   Genes: AYS41_RS06775 or WP_000725424.1 or WP_000187700.1
   Rhea 22827; KEGG R02484; MetaNetX MNXR97818

28. Nucleoside-Diphosphate Kinase (ATP:GDP) (NDPK1), EC 2.7.4.6
   ATP + GDP <-> ADP + GTP  (cytoplasm)
   Genes: AYS41_RS02080 or WP_000813733.1
   Rhea 27689; KEGG R00330; MetaNetX MNXR96119

29. Nucleoside-Diphosphate Kinase (ATP:DIDP) (NDPK10), EC 2.7.4.6
   ATP + dIDP <-> ADP + dITP(4-)  (cytoplasm)
   Genes: WP_000813733.1
   Rhea 30942; KEGG R03530; MetaNetX MNXR101934

30. Nucleoside-Diphosphate Kinase (ATP:IDP) (NDPK9), EC 2.7.4.6
   ATP + IDP(3-) <-> ADP + ITP(3-)  (cytoplasm)
   Genes: AYS41_RS02080 or WP_000813733.1
   Rhea 30350; KEGG R00722; MetaNetX MNXR101941

31. ATP:nucleoside-phosphate phosphotransferase (NPPH)
   ATP + Nucleoside phosphate <-> ADP + Nucleoside diphosphate  (cytoplasm)
   Genes: WP_000551229.1 or AYS41_RS06415

32. guanosine-3,5-bis(diphosphate) 3-diphosphatase (PPGPPDP), EC 3.1.7.2
   H2O + Guanosine 3,5-bis(diphosphate) -> GDP + Diphosphate  (cytoplasm)
   Genes: AYS41_RS04695
   MetaNetX MNXR69771

33. Purine-Nucleoside Phosphorylase (Adenosine) (PUNP1), EC 2.4.2.1
   Adenosine + phosphate <-> Adenine + alpha-D-Ribose 1-phosphate  (cytoplasm)
   Genes: AYS41_RS06775 or WP_000187700.1 or WP_000725424.1
   Rhea 27645; KEGG R01561; MetaNetX MNXR103343

34. Purine-Nucleoside Phosphorylase (Xanthosine) (PUNP7), EC 2.4.2.-, 2.4.2.1
   phosphate + xanthosine <-> alpha-D-Ribose 1-phosphate + Xanthine  (cytoplasm)
   Genes: AYS41_RS06775 or WP_000187700.1 or WP_000725424.1
   Rhea 27641; KEGG R02297; MetaNetX MNXR103349

35. Ribonucleoside-Diphosphate Reductase (ADP) (RNDR1), EC 1.17.4.1
   ADP + Reduced thioredoxin -> dADP + H2O + Oxidized thioredoxin  (cytoplasm)
   Genes: AYS41_RS02885 or AYS41_RS04220
   KEGG R02017; MetaNetX MNXR104060

36. adenylate kinase (dATP) (ADK7)
   AMP + dATP <-> ADP + dADP  (cytoplasm)
   Genes: 992064.3.808_17.peg

37. guanylate kinase (GMPdATP) (GK2), EC 2.7.4.8
   dATP + GMP <-> dADP + GDP  (cytoplasm)
   Genes: WP_000551229.1 or AYS41_RS06415
   MetaNetX MNXR69139

38. Nucleoside-Diphosphate Kinase (ATP:dADP) (NDPK8), EC 2.7.4.6
   ATP + dADP <-> ADP + dATP  (cytoplasm)
   Genes: AYS41_RS02080 or WP_000813733.1
   Rhea 27677; KEGG R01137; MetaNetX MNXR101940

39. ATP:AMP Phosphotransferase Ec:2.7.4.11 (r0345)
   ATP + dAMP(2-) <-> ADP + dADP  (cytoplasm)
   Genes: AYS41_RS03905 or WP_000811225.1
   MetaNetX MNXR68634

40. Ribonucleoside-Diphosphate Reductase (GDP) (RNDR2), EC 1.17.4.1
   GDP + Reduced thioredoxin -> dGDP + H2O + Oxidized thioredoxin  (cytoplasm)
   Genes: AYS41_RS02885 or AYS41_RS04220
   KEGG R02019; MetaNetX MNXR104062

41. Ribonucleoside-Diphosphate Reductase (UDP) (RNDR4), EC 1.17.4.1
   Reduced thioredoxin + UDP -> dUDP + H2O + Oxidized thioredoxin  (cytoplasm)
   Genes: AYS41_RS02885 or AYS41_RS04220
   KEGG R02018; MetaNetX MNXR104066

42. Sulfate Adenylyltransferase (SADT), EC 2.7.7.4
   ATP + H+ + sulfate -> 5-adenylyl sulfate(2-) + Diphosphate  (cytoplasm)
   Genes: 992064.3.1019_11.peg or 992064.3.7_11.peg
   KEGG R00529; MetaNetX MNXR104240

43. Thymidylate Synthase (TMDS), EC 2.1.1.45
   dUMP + 5,10-Methylenetetrahydrofolate -> 7,8-Dihydrofolate + dTMP  (cytoplasm)
   KEGG R02101; MetaNetX MNXR104889

44. DTMP Kinase (DTMPK), EC 2.7.4.12, 2.7.4.13, 2.7.4.9
   ATP + dTMP -> ADP + dTDP  (cytoplasm)
   Genes: AYS41_RS00365 or WP_000289727.1
   Rhea 13520; KEGG R02094; MetaNetX MNXR97804

45. adenylate kinase (dTTP) (ADK10)
   AMP + dTTP <-> ADP + dTDP  (cytoplasm)
   Genes: 992064.3.808_17.peg

46. Nucleoside-Diphosphate Kinase (ATP:dTDP) (NDPK4), EC 2.7.4.6
   ATP + dTDP <-> ADP + dTTP  (cytoplasm)
   Genes: AYS41_RS02080 or WP_000813733.1
   Rhea 27685; KEGG R02093; MetaNetX MNXR101937

47. UMP Kinase (UMPK), EC 2.7.4.14, 2.7.4.22, 2.7.4.4
   ATP + UMP <-> ADP + UDP  (cytoplasm)
   Genes: AYS41_RS03905 or WP_000811225.1 or WP_000551229.1 or AYS41_RS06415
   KEGG R00158; MetaNetX MNXR105118

48. Adenylosuccinate Synthase (ADSS), EC 6.3.4.4
   L-aspartate + GTP + IMP -> N6-(1,2-Dicarboxyethyl)-AMP + GDP + 2 H+ + phosphate  (cytoplasm)
   Genes: 992064.3.500.peg
   Rhea 15756; KEGG R01135; MetaNetX MNXR95495

49. Guanylate Kinase (GMP:ATP) (GK1), EC 2.7.4.8
   ATP + GMP <-> ADP + GDP  (cytoplasm)
   Genes: WP_000551229.1 or AYS41_RS06415 or AYS41_RS06415 or WP_000551229.1
   Rhea 20783; KEGG R00332; MetaNetX MNXR100144

50. GMP Reductase (GMPR), EC 1.7.1.7
   GMP + 2 H+ + NADPH -> IMP + NADP+ + Ammonium  (cytoplasm)
   Genes: 992064.3.1060.peg
   Rhea 17188; KEGG R01134; MetaNetX MNXR100382

51. IMP Dehydrogenase (IMPD), EC 1.1.1.205
   H2O + IMP + NAD+ -> H+ + NADH + Xanthosine 5-phosphate  (cytoplasm)
   Genes: 992064.3.652_19.peg
   Rhea 11711; KEGG R01130; MetaNetX MNXR100830

52. GMP Synthase (GMPS2), EC 6.3.5.2
   ATP + L-glutamine + H2O + Xanthosine 5-phosphate -> AMP + L-glutamate + GMP + 2 H+ + Diphosphate  (cytoplasm)
   Genes: 992064.3.1036_17.peg
   Rhea 11683; KEGG R01231; MetaNetX MNXR100384

Genes: AYS41_RS01620, WP_001228589.1, 992064.3.808_17.peg, AYS41_RS03905, WP_000811225.1, AYS41_RS04975, WP_000601274.1, 992064.3.500.peg, AYS41_RS06280, AYS41_RS02925, WP_000523106.1, WP_000551229.1, AYS41_RS06415, AYS41_RS00365, WP_000289727.1, AYS41_RS06775, WP_000725424.1, WP_000187700.1, 992064.3.1060.peg, 992064.3.1036_17.peg, 992064.3.652_19.peg, AYS41_RS02080, WP_000813733.1, 992064.3.440_16.peg, AYS41_RS04695, AYS41_RS02885, AYS41_RS04220, 992064.3.1019_11.peg, 992064.3.7_11.peg